Organism: Mus musculus
Category: Metabolic

Summary:
A triglyceride (TG, triacylglycerol, TAG, or triacylglyceride) is an ester derived from glycerol and three fatty acids. Triglycerides are the main constituents of body fat in humans and other animals, as well as vegetable fat. They are also present in the blood to enable the bidirectional transference of adipose fat and blood glucose from the liver, and are a major component of human skin oils (Wikipedia). De novo biosynthesis of triglycerides is also known as the phosphatidic acid pathway, and it is mainly associated with the liver and adipose tissue. All membrane-localized enzymes are coloured dark green in the image. First, dihydroxyacetone phosphate (or glycerone phosphate) from glycolysis is used by the cytosolic enzyme glycerol-3-phosphate dehydrogenase [NAD(+)] to synthesize sn-glycerol 3-phosphate. Second, the mitochondrial outer membrane enzyme glycerol-3-phosphate acyltransferase esterifies an acyl-group to the sn-1 position of sn-glycerol 3-phosphate to form 1-acyl-sn-glycerol 3-phosphate (lysophosphatidic acid or LPA). The next three steps are localized to the endoplasmic reticulum membrane. The enzyme 1-acyl-sn-glycerol-3-phosphate acyltransferase converts LPA into phosphatidic acid (1,2-diacyl-sn-glycerol 3-phosphate) by esterifying an acyl-group to the sn-2 position of the glycerol backbone. Next, magnesium-dependent phosphatidate phosphatase catalyzes the conversion of phosphatidic acid into diacylglycerol. Last, the enzyme diacylglycerol O-acyltransferase synthesizes triacylglycerol from diacylglycerol and a fatty acyl-CoA.

Reactions:
1. NADH + Dihydroxyacetone phosphate + Hydrogen Ion => NAD + Glycerol 3-phosphate; catalyst: Glycerol-3-phosphate dehydrogenase [NAD(+)], cytoplasmic (Gpd1)
2. Oleoyl-CoA + Glycerol 3-phosphate => Coenzyme A + LPA(18:1(9Z)/0:0); catalyst: Glycerol-3-phosphate acyltransferase 1, mitochondrial (Gpam)
3. Transport: LPA(18:1(9Z)/0:0) [Mitochondrial Outer Membrane] => LPA(18:1(9Z)/0:0) [Endoplasmic Reticulum Membrane]
4. LPA(18:1(9Z)/0:0) + alpha-Linolenoyl-CoA => Coenzyme A + PA(18:1(9Z)/18:3(9Z,12Z,15Z)); catalyst: 1-acyl-sn-glycerol-3-phosphate acyltransferase beta (Agpat2)
5. Water + PA(18:1(9Z)/18:3(9Z,12Z,15Z)) => DG(18:1(9Z)/18:3(9Z,12Z,15Z)/0:0) + Phosphate; catalyst: Phosphatidate phosphatase LPIN1 (Lpin1)
6. alpha-Linolenoyl-CoA + DG(18:1(9Z)/18:3(9Z,12Z,15Z)/0:0) => Coenzyme A + TG(18:1(9Z)/18:3(9Z,12Z,15Z)/18:3(9Z,12Z,15Z)); catalyst: Diacylglycerol O-acyltransferase 1 (Dgat1)

Linked pathways:
Glycolysis via Dihydroxyacetone phosphate

Proteins:
Diacylglycerol O-acyltransferase 1 (Dgat1, Q9Z2A7); Glycerol-3-phosphate acyltransferase 1, mitochondrial (Gpam, Q61586); Phosphatidate phosphatase LPIN1 (Lpin1, Q91ZP3); 1-acyl-sn-glycerol-3-phosphate acyltransferase beta (Agpat2, Q8K3K7); Glycerol-3-phosphate dehydrogenase [NAD(+)], cytoplasmic (Gpd1, P13707)

Metabolites:
Coenzyme A; DG(18:1(9Z)/18:3(9Z,12Z,15Z)/0:0); Dihydroxyacetone phosphate; Glycerol 3-phosphate; Hydrogen Ion; LPA(18:1(9Z)/0:0); NAD; NADH; Oleoyl-CoA; PA(18:1(9Z)/18:3(9Z,12Z,15Z)); Phosphate; TG(18:1(9Z)/18:3(9Z,12Z,15Z)/18:3(9Z,12Z,15Z)); Water; alpha-Linolenoyl-CoA

Pathway: De Novo Triacylglycerol Biosynthesis TG(18:1(9Z)/18:3(9Z,12Z,15Z)/18:3(9Z,12Z,15Z)) (SMP0066436, PW067446)